Glyoxylate Metabolism in an organism or community that the file does not name
Subsystem of GCF_001425485 (apachecolab/GEM-Generation-Pipeline), a genome-scale metabolic model of an organism or community that the file does not name. It holds 3 reactions and 4 genes.
The model file names no subsystems; reactions are grouped by the subsystem or pathway that their identifiers have in BiGG, VMH, KEGG or MetaCyc, so a group may be only a fragment of its pathway.

1. 4HGLSD, EC 1.2.1.88
   L 4 Hydroxyglutamate semialdehyde + H2O + NAD+ ⇌ L erythro 4 Hydroxyglutamate + 2 H+ + NADH  (cytosol)

2. Glycolate dehydrogenase (NAD) (GLYCLTDx), EC 1.1.1.26, 1.1.1.29, 1.1.1.79
   Glyoxylate + H+ + NADH → Glycolate + NAD+  (cytosol)
   Genes: WP_056689866.1 or WP_056694310.1 or WP_056696639.1

3. Glycolate dehydrogenase (NADP) (GLYCLTDy), EC 1.1.1.79
   Glyoxylate + H+ + NADPH → Glycolate + NADP+  (cytosol)
   Genes: WP_056689866.1 or WP_056694310.1 or WP_056694677.1 or WP_056696639.1

Genes: WP_056689866.1, WP_056694310.1, WP_056696639.1, WP_056694677.1